biotin-carboxyl carrier protein assembly in an organism or community that the file does not name
Subsystem of 378_genome (pavan-kumar-s/community_modelling), a genome-scale metabolic model of an organism or community that the file does not name. It holds 3 reactions and 2 genes.

1. Acetyl-CoA carbon-dioxide ligase (rxn05321_c0), EC 2.1.3.15
   Acetyl-CoA + carboxybiotin => Malonyl-CoA + BIOT  (cytosol)
   Genes: NODE_1_1779675_1778326

2. biotin-carboxyl-carrier-protein:carbon-dioxide ligase (ADP-forming) (rxn06672_c0), EC 6.3.4.14
   ATP + H2CO3 + Holo-[carboxylase] => H+ + ADP + Phosphate + Carboxybiotin-carboxyl-carrier protein  (cytosol)
   Genes: NODE_3_695371_693350
   KEGG R04385; MetaNetX MNXR96330

3. Acetyl-CoA:carbon-dioxide ligase (ADP-forming) (rxn06673_c0), EC 2.1.3.15
   Acetyl-CoA + Carboxybiotin-carboxyl-carrier protein => Malonyl-CoA + Holo-[carboxylase]  (cytosol)
   Genes: NODE_1_1779675_1778326
   KEGG R04386; MetaNetX MNXR95220

Genes: NODE_1_1779675_1778326, NODE_3_695371_693350